# Metabolic pathways - Roseobacter fucihabitans (part 8 of 8)
KEGG pathway rfu01100
Organism: Roseobacter fucihabitans (Prokaryotes > Bacteria > Alphaproteobacteria > Roseobacter)
Genes are placed on KEGG's reference pathway by orthology. The organism may not use every step.

[Further reactions]
- Glutathione disulfide <=> Glutathione. 2 Glutathione + ROOH <=> Glutathione disulfide + H2O + ROH (R12578, EC 1.11.1.27). Catalysed by glutaredoxin/glutathione-dependent peroxiredoxin: ROLI_001910.
- L-Fuculose 1-phosphate <=> Glycerone phosphate. L-Fuculose 1-phosphate <=> Glycerone phosphate + (S)-Lactaldehyde (R02262, EC 4.1.2.17). Catalysed by L-fuculose-phosphate aldolase: fucA.
- L-Fucose <=> L-Fucono-1,5-lactone. L-Fucose + NAD+ <=> L-Fucono-1,5-lactone + NADH + H+ (R08926, EC 1.1.1.122). Catalysed by D-threo-aldose 1-dehydrogenase: pld1_1, pld1_2.
- (R)-2,3-Dihydroxypropane-1-sulfonate <=> (2R)-3-Sulfolactate. (R)-2,3-Dihydroxypropane-1-sulfonate + 2 NAD+ + H2O <=> (2R)-3-Sulfolactate + 2 NADH + 2 H+ (R09545, EC 1.1.1.308). Catalysed by sulfopropanediol 3-dehydrogenase: hpsN_1 (ROLI_000250), hpsN_2 (ROLI_015440), hpsN_3 (ROLI_032280).
- Peptide <=> L-Proline. Peptide + H2O <=> L-Proline + Peptide (R00135, EC 3.4.11.5). Catalysed by proline iminopeptidase: pip (ROLI_043530).
- (R,R)-Tartaric acid <=> Oxaloacetate. (R,R)-Tartaric acid <=> Oxaloacetate + H2O (R00339, EC 4.2.1.32). Catalysed by L(+)-tartrate dehydratase alpha subunit: ttdA (ROLI_016480); L(+)-tartrate dehydratase beta subunit: ttdB (ROLI_016490).
- 4-Hydroxy-2-oxoglutarate <=> Glyoxylate. 4-Hydroxy-2-oxoglutarate <=> Pyruvate + Glyoxylate (R00470, EC 4.1.3.42). Catalysed by 2-dehydro-3-deoxyphosphogluconate aldolase / (4S)-4-hydroxy-2-oxoglutarate aldolase: eda.
- Formamide <=> Ammonia. Formamide + H2O <=> Formate + Ammonia (R00524, EC 3.5.1.49). Catalysed by formamidase: fmdA (ROLI_031310).
- L-Asparagine <=> L-Aspartate. ATP + L-Aspartate + L-Glutamine + H2O <=> AMP + Diphosphate + L-Asparagine + L-Glutamate (R00578, EC 6.3.5.4). Catalysed by asparagine synthase (glutamine-hydrolysing): ROLI_044540.
- ITP <=> IMP. ITP + H2O <=> IMP + Diphosphate (R00720, EC 3.6.1.66). Catalysed by XTP/dITP diphosphohydrolase: ROLI_043840; nucleoside triphosphate diphosphatase: mazG.
- ITP <=> IDP. ATP + IDP <=> ADP + ITP (R00722, EC 2.7.4.6). Catalysed by nucleoside-diphosphate kinase: ndk.
- Ethanol <=> Acetaldehyde. Ethanol + NAD+ <=> Acetaldehyde + NADH + H+ (R00754, EC 1.1.1.1). Catalysed by S-(hydroxymethyl)glutathione dehydrogenase / alcohol dehydrogenase: flhA_1, flhA_3.
- Mannitol <=> D-Fructose. Mannitol + NAD+ <=> D-Fructose + NADH + H+ (R00868, EC 1.1.1.67). Catalysed by mannitol 2-dehydrogenase: mtlK_4 (ROLI_041450).
- D-Sorbitol <=> D-Fructose. D-Sorbitol + NAD+ <=> D-Fructose + NADH + H+ (R00875, EC 1.1.1.-). Catalysed by galactitol 2-dehydrogenase / sorbitol dehydrogenase: polS_1, polS_3.
- Dolichyl phosphate D-mannose <=> GDP-mannose + Dolichyl phosphate. GDP-mannose + Dolichyl phosphate <=> GDP + Dolichyl phosphate D-mannose (R01009, EC 2.4.1.83). Catalysed by dolichol-phosphate mannosyltransferase: ppm1 (ROLI_046070).
- D-Ribose <=> D-Ribose 5-phosphate. ATP + D-Ribose <=> ADP + D-Ribose 5-phosphate (R01051, EC 2.7.1.15). Catalysed by ribokinase: rbsK_1 (ROLI_016180), rbsK_2 (ROLI_016350).
- O-Acetyl-L-homoserine <=> L-Homocysteine. O-Acetyl-L-homoserine + Hydrogen sulfide <=> L-Homocysteine + Acetate (R01287, EC 2.5.1.49). Catalysed by O-acetylhomoserine (thiol)-lyase: ROLI_015130.
- Acyl-[acyl-carrier protein] <=> trans-2,3-Dehydroacyl-[acyl-carrier protein]. Acyl-[acyl-carrier protein] + NADP+ <=> trans-2,3-Dehydroacyl-[acyl-carrier protein] + NADPH + H+ (R01404, EC 1.3.1.10). Catalysed by enoyl-[acyl-carrier protein] reductase I: fabI_1, fabI_2.
- 5-Methylcytosine <=> Thymine. 5-Methylcytosine + H2O <=> Thymine + Ammonia (R01411, EC 3.5.4.1). Catalysed by cytosine/creatinine deaminase: codAch2, codA.
- D-Xylonate <=> 2-Dehydro-3-deoxy-D-xylonate. D-Xylonate <=> 2-Dehydro-3-deoxy-D-xylonate + H2O (R02429, EC 4.2.1.82). Catalysed by xylonate dehydratase: araC (ROLI_004170).
- D-Xylose <=> D-Xylulose (R01432, EC 5.3.1.5). Catalysed by xylose isomerase: apsI, xylA.
- Cob(I)alamin <=> Cobamide coenzyme. ATP + Cob(I)alamin <=> Triphosphate + Cobamide coenzyme (R01492, EC 2.5.1.17). Catalysed by cob(I)alamin adenosyltransferase: ROLI_005020; cob(I)alamin adenosyltransferase: cobO.
- Deoxycytidine <=> dCMP. dCMP + H2O <=> Deoxycytidine + Orthophosphate (R01664, EC 3.1.3.5, 3.1.3.89). Catalysed by 5'/3'-nucleotidase: surE; 5'-nucleotidase: ROLI_044170; 5'-nucleotidase / UDP-sugar diphosphatase: yfkN_1.
- Pyridoxal <=> Pyridoxamine. Pyridoxamine + H2O + Oxygen <=> Pyridoxal + Ammonia + Hydrogen peroxide (R01710, EC 1.4.3.5). Catalysed by pyridoxamine 5'-phosphate oxidase: pdxH.
- Pyridoxal <=> Pyridoxine. Pyridoxine + Oxygen <=> Pyridoxal + Hydrogen peroxide (R01711, EC 1.4.3.5). Catalysed by pyridoxamine 5'-phosphate oxidase: pdxH.
- (R)-S-Lactoylglutathione <=> (R)-Lactate. (R)-S-Lactoylglutathione + H2O <=> Glutathione + (R)-Lactate (R01736, EC 3.1.2.6). Catalysed by hydroxyacylglutathione hydrolase: gloB (ROLI_007050).
- O-Acetyl-L-homoserine <=> L-Homoserine. Acetyl-CoA + L-Homoserine <=> CoA + O-Acetyl-L-homoserine (R01776, EC 2.3.1.31). Catalysed by homoserine O-succinyltransferase/O-acetyltransferase: metAA.
- D-Glucosamine <=> D-Glucosamine 6-phosphate. ATP + D-Glucosamine <=> ADP + D-Glucosamine 6-phosphate (R01961, EC 2.7.1.8). Catalysed by glucosamine kinase: gspK (ROLI_010090).
- O-Acetyl-L-homoserine <=> L-Homocysteine. O-Acetyl-L-homoserine + Thiosulfate + Thioredoxin + H+ <=> L-Homocysteine + Sulfite + Thioredoxin disulfide + Acetate (R02026). Catalysed by cystathionine gamma-synthase: mgl; O-acetylhomoserine (thiol)-lyase: ROLI_015130.
- Imidazole-4-acetaldehyde <=> Imidazole-4-acetate. Imidazole-4-acetaldehyde + NAD+ + H2O <=> Imidazole-4-acetate + NADH + H+ (R04065, EC 1.2.1.3). Catalysed by aldehyde dehydrogenase (NAD+): ald_2, betB_1, puuC_1.
- N-Methylhistamine <=> Methylimidazole acetaldehyde. N-Methylhistamine + H2O + Oxygen <=> Methylimidazole acetaldehyde + Ammonia + Hydrogen peroxide (R04674, EC 1.4.3.4). Catalysed by monoamine oxidase: ROLI_013720, ROLI_013790.
- Nicotinamide-beta-riboside <=> Nicotinamide. Nicotinamide-beta-riboside + Orthophosphate <=> Nicotinamide + alpha-D-Ribose 1-phosphate (R02294, EC 2.4.2.1). Catalysed by purine-nucleoside phosphorylase: deoD.
- Nicotinamide-beta-riboside <=> Nicotinamide D-ribonucleotide. Nicotinamide D-ribonucleotide + H2O <=> Nicotinamide-beta-riboside + Orthophosphate (R02323, EC 3.1.3.5). Catalysed by 5'/3'-nucleotidase: surE; 5'-nucleotidase / UDP-sugar diphosphatase: yfkN_1.
- Nicotinamide D-ribonucleotide <=> NAD+. NAD+ + H2O <=> AMP + Nicotinamide D-ribonucleotide (R00103, EC 3.6.1.22, 3.6.1.9). Catalysed by NAD+ diphosphatase: nudC; nucleoside triphosphate diphosphatase: mazG.
- Nicotinamide D-ribonucleotide <=> NAD+. ATP + Nicotinamide D-ribonucleotide <=> Diphosphate + NAD+ (R00137, EC 2.7.7.18). Catalysed by nicotinate-nucleotide adenylyltransferase: nadD.
- Nicotinamide D-ribonucleotide <=> Nicotinate D-ribonucleotide. Nicotinamide D-ribonucleotide + H2O <=> Nicotinate D-ribonucleotide + Ammonia (R02322, EC 3.5.1.42). Catalysed by nicotinamide-nucleotide amidase: pncC (ROLI_021770).
- L-Rhamnose <=> L-Rhamnulose (R02437, EC 5.3.1.14). Catalysed by L-rhamnose isomerase / sugar isomerase: ROLI_027550.
- 2-Dehydro-3-deoxy-L-rhamnonate <=> 2,4-Diketo-3-deoxy-L-fuconate. 2-Dehydro-3-deoxy-L-rhamnonate + NAD+ <=> 2,4-Diketo-3-deoxy-L-fuconate + NADH + H+ (R11339, EC 1.1.1.401). Catalysed by 2-dehydro-3-deoxy-L-rhamnonate dehydrogenase (NAD+): LRA5 (ROLI_010170).
- Deoxycytidine <=> Deoxyuridine. Deoxycytidine + H2O <=> Deoxyuridine + Ammonia (R02485, EC 3.5.4.5). Catalysed by cytidine deaminase: cdd.
- Deoxyuridine <=> dUMP. ATP + Deoxyuridine <=> ADP + dUMP (R02099, EC 2.7.1.21). Catalysed by thymidine kinase: tdk.
- Deoxyuridine <=> dUMP. dUMP + H2O <=> Deoxyuridine + Orthophosphate (R02102, EC 3.1.3.5, 3.1.3.89). Catalysed by 5'/3'-nucleotidase: surE; 5'-nucleotidase: ROLI_044170; 5'-nucleotidase / UDP-sugar diphosphatase: yfkN_1.
- Deoxyuridine <=> Uracil. Deoxyuridine + Orthophosphate <=> Uracil + 2-Deoxy-D-ribose 1-phosphate (R02484, EC 2.4.2.4, 2.4.2.1). Catalysed by thymidine phosphorylase: deoA; purine-nucleoside phosphorylase: deoD.
- (R)-Lactaldehyde <=> Methylglyoxal. (R)-Lactaldehyde + NAD+ <=> Methylglyoxal + NADH + H+ (R02527, EC 1.1.1.79). Catalysed by glyoxylate/hydroxypyruvate reductase: ghrA.
- (R)-S-Lactoylglutathione <=> Methylglyoxal. (R)-S-Lactoylglutathione <=> Glutathione + Methylglyoxal (R02530, EC 4.4.1.5). Catalysed by lactoylglutathione lyase: gloA_1 (ROLI_005710), gloA_2 (ROLI_006260), gloA_3 (ROLI_039320).
- beta-D-Fructose 6-phosphate <=> alpha-D-Glucose 6-phosphate. alpha-D-Glucose 6-phosphate <=> beta-D-Fructose 6-phosphate (R02740, EC 5.3.1.9). Catalysed by glucose-6-phosphate isomerase: pgi.
- 2-Deoxy-D-ribose 1-phosphate <=> 2-Deoxy-D-ribose 5-phosphate (R02749, EC 5.4.2.7). Catalysed by phosphopentomutase: deoB.
- 2-Deoxy-D-ribose 5-phosphate <=> D-Glyceraldehyde 3-phosphate. 2-Deoxy-D-ribose 5-phosphate <=> D-Glyceraldehyde 3-phosphate + Acetaldehyde (R01066, EC 4.1.2.4). Catalysed by deoxyribose-phosphate aldolase: deoC (ROLI_003950).
- 2-Deoxy-D-ribose 5-phosphate <=> Deoxyribose. 2-Deoxy-D-ribose 5-phosphate + ADP <=> Deoxyribose + ATP (R02750, EC 2.7.1.15). Catalysed by ribokinase: rbsK_1, rbsK_2.
- 3-Oxoacyl-[acyl-carrier protein] <=> (3R)-3-Hydroxyacyl-[acyl-carrier protein]. (3R)-3-Hydroxyacyl-[acyl-carrier protein] + NADP+ <=> 3-Oxoacyl-[acyl-carrier protein] + NADPH + H+ (R02767, EC 1.1.1.100). Catalysed by 3-oxoacyl-[acyl-carrier protein] reductase: fabG_2, fabG_3, tsaC1.
- (3R)-3-Hydroxyacyl-[acyl-carrier protein] <=> trans-2,3-Dehydroacyl-[acyl-carrier protein]. (3R)-3-Hydroxyacyl-[acyl-carrier protein] <=> trans-2,3-Dehydroacyl-[acyl-carrier protein] + H2O (R10208, EC 4.2.1.59). Catalysed by 3-hydroxyacyl-[acyl-carrier protein] dehydratase / trans-2-decenoyl-[acyl-carrier protein] isomerase: fabA; 3-hydroxyacyl-[acyl-carrier-protein] dehydratase: fabZ.
- UDP-N-acetylmuramoyl-L-alanine <=> UDP-N-acetylmuramoyl-L-alanyl-D-glutamate. ATP + UDP-N-acetylmuramoyl-L-alanine + D-Glutamate <=> ADP + Orthophosphate + UDP-N-acetylmuramoyl-L-alanyl-D-glutamate (R02783, EC 6.3.2.9). Catalysed by UDP-N-acetylmuramoylalanine--D-glutamate ligase: murD (ROLI_011460).
- UDP-N-acetylmuramoyl-L-alanyl-gamma-D-glutamyl-L-lysine <=> UDPMurNAc(oyl-L-Ala-D-gamma-Glu-L-Lys-D-Ala-D-Ala). ATP + UDP-N-acetylmuramoyl-L-alanyl-gamma-D-glutamyl-L-lysine + D-Alanyl-D-alanine <=> ADP + Orthophosphate + UDPMurNAc(oyl-L-Ala-D-gamma-Glu-L-Lys-D-Ala-D-Ala) (R04573, EC 6.3.2.10). Catalysed by UDP-N-acetylmuramoyl-tripeptide--D-alanyl-D-alanine ligase: murF.
- UDPMurNAc(oyl-L-Ala-D-gamma-Glu-L-Lys-D-Ala-D-Ala) <=> MurAc(oyl-L-Ala-D-gamma-Glu-L-Lys-D-Ala-D-Ala)-diphospho-undecaprenol. UDPMurNAc(oyl-L-Ala-D-gamma-Glu-L-Lys-D-Ala-D-Ala) + di-trans,poly-cis-Undecaprenyl phosphate <=> UMP + MurAc(oyl-L-Ala-D-gamma-Glu-L-Lys-D-Ala-D-Ala)-diphospho-undecaprenol (R05629, EC 2.7.8.13). Catalysed by phospho-N-acetylmuramoyl-pentapeptide-transferase: mraY.
- MurAc(oyl-L-Ala-D-gamma-Glu-L-Lys-D-Ala-D-Ala)-diphospho-undecaprenol <=> Undecaprenyl-diphospho-N-acetylmuramoyl-(N-acetylglucosamine)-L-alanyl-gamma-D-glutamyl-L-lysyl-D-alanyl-D-alanine. MurAc(oyl-L-Ala-D-gamma-Glu-L-Lys-D-Ala-D-Ala)-diphospho-undecaprenol + UDP-N-acetyl-alpha-D-glucosamine <=> Undecaprenyl-diphospho-N-acetylmuramoyl-(N-acetylglucosamine)-L-alanyl-gamma-D-glutamyl-L-lysyl-D-alanyl-D-alanine + UDP (R05662, EC 2.4.1.227). Catalysed by UDP-N-acetylglucosamine--N-acetylmuramyl-(pentapeptide) pyrophosphoryl-undecaprenol N-acetylglucosamine transferase: murG_1.
- XTP <=> Xanthosine 5'-phosphate. XTP + H2O <=> Xanthosine 5'-phosphate + Diphosphate (R02720, EC 3.6.1.66). Catalysed by XTP/dITP diphosphohydrolase: ROLI_043840.
- 5-Hydroxyindoleacetaldehyde <=> Serotonin. Serotonin + H2O + Oxygen <=> 5-Hydroxyindoleacetaldehyde + Ammonia + Hydrogen peroxide (R02908, EC 1.4.3.4). Catalysed by monoamine oxidase: ROLI_013720, ROLI_013790.
- Pantetheine <=> Pantetheine 4'-phosphate. ATP + Pantetheine <=> ADP + Pantetheine 4'-phosphate (R02971, EC 2.7.1.33). Catalysed by type III pantothenate kinase: coaX.
- Reduced coenzyme F420 <=> Coenzyme F420. Coenzyme F420 + Hydrogen <=> Reduced coenzyme F420 (R03025, EC 1.12.98.1). Catalysed by coenzyme F420 hydrogenase subunit beta: ROLI_032650.
- UDP-N-acetylmuramoyl-L-alanine <=> UDP-N-acetylmuramate. ATP + UDP-N-acetylmuramate + L-Alanine <=> ADP + Orthophosphate + UDP-N-acetylmuramoyl-L-alanine (R03193, EC 6.3.2.8). Catalysed by UDP-N-acetylmuramate--alanine ligase: murC (ROLI_011500).
- O-Acetyl-L-homoserine <=> L-Cystathionine. O-Acetyl-L-homoserine + L-Cysteine <=> L-Cystathionine + Acetate (R03217, EC 2.5.1.48). Catalysed by cystathionine gamma-synthase: mgl.
- 4-Trimethylammoniobutanal <=> 4-Trimethylammoniobutanoate. 4-Trimethylammoniobutanal + NAD+ + H2O <=> 4-Trimethylammoniobutanoate + NADH + H+ (R03283, EC 1.2.1.3). Catalysed by aldehyde dehydrogenase (NAD+): ald_2, betB_1, puuC_1.
- 2-Carboxy-2,5-dihydro-5-oxofuran-2-acetate <=> 3-Carboxy-cis,cis-muconate (R03307, EC 5.5.1.2). Catalysed by 3-carboxy-cis,cis-muconate cycloisomerase: pcaB (ROLI_032170).
- 3-Carboxy-cis,cis-muconate <=> 3,4-Dihydroxybenzoate. 3,4-Dihydroxybenzoate + Oxygen <=> 3-Carboxy-cis,cis-muconate (R01631, EC 1.13.11.3). Catalysed by protocatechuate 3,4-dioxygenase, alpha subunit: pcaG (ROLI_041070); protocatechuate 3,4-dioxygenase, beta subunit: pcaH (ROLI_041060).
- 2-Carboxy-2,5-dihydro-5-oxofuran-2-acetate <=> 2-Oxo-2,3-dihydrofuran-5-acetate. 2-Carboxy-2,5-dihydro-5-oxofuran-2-acetate <=> 2-Oxo-2,3-dihydrofuran-5-acetate + CO2 (R03470, EC 4.1.1.44). Catalysed by 4-carboxymuconolactone decarboxylase: ROLI_012440, ROLI_027470, ROLI_041050.
- 2',3'-Cyclic AMP <=> 3'-AMP. 2',3'-Cyclic AMP + H2O <=> 3'-AMP (R03537, EC 3.1.4.16). Catalysed by 2',3'-cyclic-nucleotide 2'-phosphodiesterase / 3'-nucleotidase: yfkN_2 (ROLI_037210); 2',3'-cyclic-nucleotide 2'-phosphodiesterase: ymdB (ROLI_009360).
- 3'-AMP <=> Adenosine. 3'-AMP + H2O <=> Adenosine + Orthophosphate (R01562, EC 3.1.3.6). Catalysed by 2',3'-cyclic-nucleotide 2'-phosphodiesterase / 3'-nucleotidase: yfkN_2; 5'/3'-nucleotidase: surE.
- 2',3'-Cyclic UMP <=> 3'-UMP. 2',3'-Cyclic UMP + H2O <=> 3'-UMP (R03538, EC 3.1.4.16). Catalysed by 2',3'-cyclic-nucleotide 2'-phosphodiesterase / 3'-nucleotidase: yfkN_2; 2',3'-cyclic-nucleotide 2'-phosphodiesterase: ymdB.
- 3'-UMP <=> Uridine. 3'-UMP + H2O <=> Uridine + Orthophosphate (R01877, EC 3.1.3.6). Catalysed by 2',3'-cyclic-nucleotide 2'-phosphodiesterase / 3'-nucleotidase: yfkN_2; 5'/3'-nucleotidase: surE.
- Carbamate <=> Carbamoyl phosphate. ATP + Carbamate <=> ADP + Carbamoyl phosphate (R01395, EC 6.3.5.5). Catalysed by carbamoyl-phosphate synthase large subunit: carB; carbamoyl-phosphate synthase small subunit: carA_1.
- L-Selenocysteine <=> L-Alanine + Hydrogen selenide. L-Selenocysteine + Reduced acceptor <=> Hydrogen selenide + L-Alanine + Acceptor (R03599, EC 4.4.1.16). Catalysed by cysteine desulfurase / selenocysteine lyase: sufS (ROLI_021020), csd_2 (ROLI_028240).
- Aminoacetone <=> Methylglyoxal. Aminoacetone + H2O + Oxygen <=> Methylglyoxal + Ammonia + Hydrogen peroxide (R02529, EC 1.4.3.4). Catalysed by monoamine oxidase: ROLI_013720, ROLI_013790.
- Glutaminyl-tRNA <=> L-Glutamyl-tRNA(Gln). Glutaminyl-tRNA + L-Glutamate + Orthophosphate + ADP <=> L-Glutamyl-tRNA(Gln) + L-Glutamine + ATP + H2O (R03905, EC 6.3.5.7). Catalysed by aspartyl-tRNA(Asn)/glutamyl-tRNA(Gln) amidotransferase subunit A: gatA (ROLI_009190), cnbH (ROLI_037340); aspartyl-tRNA(Asn)/glutamyl-tRNA(Gln) amidotransferase subunit B: gatB (ROLI_011680); aspartyl-tRNA(Asn)/glutamyl-tRNA(Gln) amidotransferase subunit C: gatC (ROLI_009180).
- 2',3'-Cyclic CMP <=> 3'-CMP. 2',3'-Cyclic CMP + H2O <=> 3'-CMP (R03929, EC 3.1.4.16). Catalysed by 2',3'-cyclic-nucleotide 2'-phosphodiesterase / 3'-nucleotidase: yfkN_2; 2',3'-cyclic-nucleotide 2'-phosphodiesterase: ymdB.
- 3'-CMP <=> Cytidine. 3'-CMP + H2O <=> Cytidine + Orthophosphate (R02370, EC 3.1.3.6). Catalysed by 2',3'-cyclic-nucleotide 2'-phosphodiesterase / 3'-nucleotidase: yfkN_2; 5'/3'-nucleotidase: surE.
- 3-Hydroxyisovaleryl-CoA <=> 3-Methylcrotonyl-CoA. 3-Hydroxyisovaleryl-CoA <=> 3-Methylcrotonyl-CoA + H2O (R04137, EC 4.2.1.17). Catalysed by 3-hydroxyacyl-CoA dehydrogenase / enoyl-CoA hydratase / 3-hydroxybutyryl-CoA epimerase: fadJ_2.
- alpha-D-Galactosyl-(1->4)-beta-D-galactosyl-(1->4)-beta-D-glucosyl-(1<->1)-ceramide <=> Lactosylceramide. alpha-D-Galactosyl-(1->4)-beta-D-galactosyl-(1->4)-beta-D-glucosyl-(1<->1)-ceramide + H2O <=> D-Galactose + Lactosylceramide (R03618, EC 3.2.1.22). Catalysed by alpha-galactosidase: rafA.
- (2S,3S)-3-Hydroxy-2-methylbutanoyl-CoA <=> 2-Methylacetoacetyl-CoA. (2S,3S)-3-Hydroxy-2-methylbutanoyl-CoA + NAD+ <=> 2-Methylacetoacetyl-CoA + NADH + H+ (R04203, EC 1.1.1.35). Catalysed by 3-hydroxyacyl-CoA dehydrogenase / enoyl-CoA hydratase / 3-hydroxybutyryl-CoA epimerase: fadJ_2.
- (2S,3S)-3-Hydroxy-2-methylbutanoyl-CoA <=> 2-Methylbut-2-enoyl-CoA. (2S,3S)-3-Hydroxy-2-methylbutanoyl-CoA <=> 2-Methylbut-2-enoyl-CoA + H2O (R04204, EC 4.2.1.17). Catalysed by 3-hydroxyacyl-CoA dehydrogenase / enoyl-CoA hydratase / 3-hydroxybutyryl-CoA epimerase: fadJ_2.
- 2-Methylbut-2-enoyl-CoA <=> (S)-2-Methylbutanoyl-CoA. (S)-2-Methylbutanoyl-CoA + Acceptor <=> 2-Methylbut-2-enoyl-CoA + Reduced acceptor (R03172, EC 1.3.8.7). Catalysed by acyl-CoA dehydrogenase: carC_1, bbsG, ROLI_044350.
- 3-(3-Hydroxyphenyl)propanoic acid <=> 3-(2,3-Dihydroxyphenyl)propanoate. 3-(3-Hydroxyphenyl)propanoic acid + Oxygen + NADH + H+ <=> 3-(2,3-Dihydroxyphenyl)propanoate + H2O + NAD+ (R06786, EC 1.14.13.127). Catalysed by 3-(3-hydroxy-phenyl)propionate hydroxylase: mhpA.
- Phenylpropanoate <=> cis-3-(Carboxy-ethyl)-3,5-cyclo-hexadiene-1,2-diol. Phenylpropanoate + Oxygen + NADH + H+ <=> cis-3-(Carboxy-ethyl)-3,5-cyclo-hexadiene-1,2-diol + NAD+ (R06782, EC 1.14.12.19). Catalysed by 3-phenylpropionate/trans-cinnamate dioxygenase ferredoxin reductase component: ddmA1.
- 5-Hydroxyindoleacetaldehyde <=> 5-Hydroxyindoleacetate. 5-Hydroxyindoleacetaldehyde + NAD+ + H2O <=> 5-Hydroxyindoleacetate + H+ + NADH (R04903, EC 1.2.1.3). Catalysed by aldehyde dehydrogenase (NAD+): ald_2, betB_1, puuC_1.
- 5-Hydroxykynurenamine <=> 4,6-Dihydroxyquinoline. 5-Hydroxykynurenamine + H2O + Oxygen <=> 4,6-Dihydroxyquinoline + Ammonia + Hydrogen peroxide + H2O (R04908, EC 1.4.3.4). Catalysed by monoamine oxidase: ROLI_013720, ROLI_013790.
- L-Selenocysteine <=> L-Selenocystathionine. O-Phosphorylhomoserine + L-Selenocysteine <=> L-Selenocystathionine + Orthophosphate (R04944, EC 2.5.1.48). Catalysed by cystathionine gamma-synthase: mgl.
- L-Selenocystathionine <=> Selenohomocysteine. L-Selenocystathionine + H2O <=> Selenohomocysteine + Ammonia + Pyruvate (R04941, EC 4.4.1.13). Catalysed by cysteine-S-conjugate beta-lyase: patB.
- Selenohomocysteine <=> L-Selenomethionine. Selenohomocysteine + 5-Methyltetrahydropteroyltri-L-glutamate <=> L-Selenomethionine + Tetrahydropteroyltri-L-glutamate (R09365, EC 2.1.1.13, 2.1.1.14). Catalysed by 5-methyltetrahydrofolate--homocysteine methyltransferase: ROLI_022060, metH_1; 5-methyltetrahydropteroyltriglutamate--homocysteine methyltransferase: ROLI_032220.
- L-Selenomethionine <=> Selenomethionyl-tRNA(Met). ATP + L-Selenomethionine + tRNA(Met) <=> AMP + Diphosphate + Selenomethionyl-tRNA(Met) (R04773, EC 6.1.1.10). Catalysed by methionyl-tRNA synthetase: metG (ROLI_014820).
- L-Selenocysteine <=> L-Selenocystathionine. O-Succinyl-L-homoserine + L-Selenocysteine <=> L-Selenocystathionine + Succinate (R04946, EC 2.5.1.48). Catalysed by cystathionine gamma-synthase: mgl.
- 2',3'-Cyclic GMP <=> Guanosine 3'-phosphate. 2',3'-Cyclic GMP + H2O <=> Guanosine 3'-phosphate (R05135, EC 3.1.4.16). Catalysed by 2',3'-cyclic-nucleotide 2'-phosphodiesterase / 3'-nucleotidase: yfkN_2; 2',3'-cyclic-nucleotide 2'-phosphodiesterase: ymdB.
- Guanosine 3'-phosphate <=> Guanosine. Guanosine 3'-phosphate + H2O <=> Guanosine + Orthophosphate (R02148, EC 3.1.3.6). Catalysed by 2',3'-cyclic-nucleotide 2'-phosphodiesterase / 3'-nucleotidase: yfkN_2; 5'/3'-nucleotidase: surE.
- trans-3-Chloroacrylic acid <=> trans-3-Chloroallyl aldehyde. trans-3-Chloroallyl aldehyde + H2O <=> trans-3-Chloroacrylic acid + 2 H+ (R05237, EC 1.2.1.3). Catalysed by aldehyde dehydrogenase (NAD+): ald_2, betB_1, puuC_1.
- trans-3-Chloroallyl aldehyde <=> trans-3-Chloro-2-propene-1-ol. trans-3-Chloro-2-propene-1-ol + NAD+ <=> trans-3-Chloroallyl aldehyde + NADH + H+ (R05233, EC 1.1.1.1). Catalysed by S-(hydroxymethyl)glutathione dehydrogenase / alcohol dehydrogenase: flhA_1, flhA_3.
- trans-3-Chloro-2-propene-1-ol <=> trans-1,3-Dichloropropene. trans-1,3-Dichloropropene + H2O <=> trans-3-Chloro-2-propene-1-ol + Hydrochloric acid (R05367, EC 3.8.1.5). Catalysed by haloalkane dehalogenase: dhmA (ROLI_032970).
- cis-3-Chloroacrylic acid <=> cis-3-Chloroallyl aldehyde. cis-3-Chloroallyl aldehyde + H2O <=> cis-3-Chloroacrylic acid + 2 H+ (R05238, EC 1.2.1.3). Catalysed by aldehyde dehydrogenase (NAD+): ald_2, betB_1, puuC_1.
- cis-3-Chloroallyl aldehyde <=> cis-3-Chloro-2-propene-1-ol. cis-3-Chloro-2-propene-1-ol + NAD+ <=> cis-3-Chloroallyl aldehyde + NADH + H+ (R05234, EC 1.1.1.1). Catalysed by S-(hydroxymethyl)glutathione dehydrogenase / alcohol dehydrogenase: flhA_1, flhA_3.
- cis-3-Chloro-2-propene-1-ol <=> cis-1,3-Dichloropropene. cis-1,3-Dichloropropene + H2O <=> cis-3-Chloro-2-propene-1-ol + Hydrochloric acid (R05368, EC 3.8.1.5). Catalysed by haloalkane dehalogenase: dhmA.
- Chloroacetic acid <=> Chloroacetaldehyde. Chloroacetaldehyde + NAD+ + H2O <=> Chloroacetic acid + NADH + H+ (R05286, EC 1.2.1.3). Catalysed by aldehyde dehydrogenase (NAD+): ald_2, betB_1, puuC_1.
- 2-Chloroethanol <=> 1,2-Dichloroethane. 1,2-Dichloroethane + H2O <=> 2-Chloroethanol + Hydrochloric acid (R05284, EC 3.8.1.5). Catalysed by haloalkane dehalogenase: dhmA.
- Chloroacetic acid <=> Glycolate. Chloroacetic acid + H2O <=> Glycolate + Hydrochloric acid (R05287, EC 3.8.1.2, 3.8.1.3). Catalysed by 2-haloacid dehalogenase: ROLI_032130; haloacetate dehalogenase: dehH1 (ROLI_022830).
- Cobalt-precorrin 3 <=> Cobalt-precorrin 4. Cobalt-precorrin 3 + S-Adenosyl-L-methionine <=> Cobalt-precorrin 4 + S-Adenosyl-L-homocysteine (R05809, EC 2.1.1.131). Catalysed by precorrin-3B C17-methyltransferase / cobalt-factor III methyltransferase: cobJ.
- L-Allothreonine <=> Glycine. L-Allothreonine <=> Glycine + Acetaldehyde (R06171, EC 4.1.2.48). Catalysed by threonine aldolase: ltaE.
- Chlorophyll b <=> Chlorophyllide b. Chlorophyllide b + Phytyl diphosphate <=> Chlorophyll b + Diphosphate (R09067, EC 2.5.1.62). Catalysed by chlorophyll/bacteriochlorophyll a synthase: menA.
- FADH2 <=> FAD. FADH2 + NAD+ <=> FAD + NADH + H+ (R09748, EC 1.5.1.36). Catalysed by flavin-dependent trigonelline monooxygenase, reductase component: ROLI_027430.
- 1D-chiro-Inositol <=> 1-Keto-D-chiro-inositol. 1D-chiro-Inositol + NAD+ <=> 1-Keto-D-chiro-inositol + NADH + H+ (R09951, EC 1.1.1.369). Catalysed by myo-inositol 2-dehydrogenase / D-chiro-inositol 1-dehydrogenase: iolG_1, idhA.
- Linamarin <=> Acetone cyanohydrin. Linamarin + H2O <=> Acetone cyanohydrin + beta-D-Glucose (R10040, EC 3.2.1.21). Catalysed by beta-glucosidase: bglA.
- Biotin sulfoxide <=> Biotin. Biotin sulfoxide + NADPH + H+ <=> Biotin + NADP+ + H2O (R10127, EC 1.-.-.-). Catalysed by biotin/methionine sulfoxide reductase: dmsA_1 (ROLI_027020).
- 2-Dehydro-3-deoxy-L-fuconate <=> 2,4-Diketo-3-deoxy-L-fuconate. 2-Dehydro-3-deoxy-L-fuconate + NAD+ <=> 2,4-Diketo-3-deoxy-L-fuconate + NADH + H+ (R10690, EC 1.1.1.434). Catalysed by 2-dehydro-3-deoxy-L-fuconate 4-dehydrogenase: ROLI_004160, ROLI_013370.
- (S)-2-Aminobutanoate <=> 2-Oxobutanoate. (S)-2-Aminobutanoate + 2-Oxoglutarate <=> 2-Oxobutanoate + L-Glutamate (R10991, EC 2.6.1.42). Catalysed by branched-chain amino acid aminotransferase: ilvE_1, ilvE_2, ilvE_3.
- (S)-2-Aminobutanoate <=> gamma-L-Glutamyl-L-2-aminobutyrate. ATP + L-Glutamate + (S)-2-Aminobutanoate <=> ADP + Orthophosphate + gamma-L-Glutamyl-L-2-aminobutyrate (R10993, EC 6.3.2.2). Catalysed by glutamate---cysteine ligase: egtA.
- gamma-L-Glutamyl-L-2-aminobutyrate <=> Ophthalmate. ATP + gamma-L-Glutamyl-L-2-aminobutyrate + Glycine <=> ADP + Orthophosphate + Ophthalmate (R10994, EC 6.3.2.3). Catalysed by glutathione synthase: gshB_2.
- H. pylori KDO2-lipid IVA <=> Stearoyl-KDO2-lipid IVA. Octadecanoyl-[acyl-carrier protein] + H. pylori KDO2-lipid IVA <=> Stearoyl-KDO2-lipid IVA + Acyl-carrier protein (R12193, EC 2.3.1.-). Catalysed by Kdo2-lipid IVA lauroyltransferase/acyltransferase: lpxL.
- Acyl-[acyl-carrier protein] <=> Acyl phosphate. Acyl-[acyl-carrier protein] + Orthophosphate <=> Acyl phosphate + Acyl-carrier protein (R12240, EC 2.3.1.274). Catalysed by phosphate acyltransferase: plsX (ROLI_019090).
- Daidzin <=> Daidzein. Daidzin + H2O <=> Daidzein + beta-D-Glucose (R13051, EC 3.2.1.21). Catalysed by beta-glucosidase: bglA.
- D-Cysteate <=> Pyruvate. D-Cysteate + H2O <=> Pyruvate + HSO3- + Ammonia (R13759). Catalysed by L-cysteate sulfo-lyase: cuyA.
- Acyl-[acyl-carrier protein] + Malonyl-[acyl-carrier protein] <=> 3-Oxoacyl-[acyl-carrier protein] + CO2 + Acyl-carrier protein (R02768, EC 2.3.1.179, 2.3.1.41). Catalysed by 3-oxoacyl-[acyl-carrier-protein] synthase I: fabB; 3-oxoacyl-[acyl-carrier-protein] synthase II: fabF_2.
- 1,3,4,6-Tetrachloro-1,4-cyclohexadiene + H2O <=> 2,4,5-Trichloro-2,5-cyclohexadiene-1-ol + Hydrochloric acid (R05369, EC 3.8.1.5). Catalysed by haloalkane dehalogenase: dhmA.
- 2,4,5-Trichloro-2,5-cyclohexadiene-1-ol + H2O <=> 2,5-Dichloro-2,5-cyclohexadiene-1,4-diol + Hydrochloric acid (R05370, EC 3.8.1.5). Catalysed by haloalkane dehalogenase: dhmA.
- Magnesium protoporphyrin monomethyl ester + S-Adenosyl-L-methionine + H2O <=> 13(1)-Hydroxy-magnesium-protoporphyrin IX 13-monomethyl ester + 5'-Deoxyadenosine + L-Methionine (R06268, EC 1.21.98.3). Catalysed by anaerobic magnesium-protoporphyrin IX monomethyl ester cyclase: bchE (ROLI_039370).
- 13(1)-Hydroxy-magnesium-protoporphyrin IX 13-monomethyl ester + S-Adenosyl-L-methionine <=> 13(1)-Oxo-magnesium-protoporphyrin IX 13-monomethyl ester + 5'-Deoxyadenosine + L-Methionine (R06269, EC 1.21.98.3). Catalysed by anaerobic magnesium-protoporphyrin IX monomethyl ester cyclase: bchE.
- 13(1)-Oxo-magnesium-protoporphyrin IX 13-monomethyl ester + S-Adenosyl-L-methionine <=> Divinylprotochlorophyllide + 5'-Deoxyadenosine + L-Methionine (R06270, EC 1.21.98.3). Catalysed by anaerobic magnesium-protoporphyrin IX monomethyl ester cyclase: bchE.

[Other genes on the map]
- fixN (ROLI_037090): (GenBank) Cytochrome c oxidase subunit 1, bacteroid [K00404; EC 7.1.1.9]
- ROLI_037080: hypothetical protein [K00405]
- ccoP (ROLI_037060): (GenBank) Cbb3-type cytochrome c oxidase subunit CcoP [K00406]
- ROLI_037070: hypothetical protein [K00407]
- petA (ROLI_005570): (GenBank) Ubiquinol-cytochrome c reductase iron-sulfur subunit [K00411; EC 7.1.1.8]
- petB (ROLI_005580): (GenBank) Cytochrome b [K00412]
- petC (ROLI_005590): (GenBank) Cytochrome c1 [K00413]
- atpB (ROLI_036500): (GenBank) ATP synthase subunit a [K02108]
- atpF (ROLI_036470): (GenBank) ATP synthase subunit b [K02109]
- atpG_2 (ROLI_036480): (GenBank) ATP synthase subunit b' [K02109]
- atpE (ROLI_036490): (GenBank) ATP synthase subunit c [K02110]
- atpA (ROLI_007080): (GenBank) ATP synthase subunit alpha [K02111; EC 7.1.2.2, 7.2.2.1]
- atpD (ROLI_007100): (GenBank) ATP synthase subunit beta [K02112; EC 7.1.2.2, 7.2.2.1]
- atpH (ROLI_007070): (GenBank) ATP synthase subunit delta [K02113]
- atpC (ROLI_007110): (GenBank) ATP synthase epsilon chain [K02114]
- atpG_1 (ROLI_007090): (GenBank) ATP synthase gamma chain [K02115]
- ctaG (ROLI_025870): (GenBank) Cytochrome c oxidase assembly protein CtaG [K02258]
- ctaDII (ROLI_008790): (GenBank) Cytochrome c oxidase subunit 1-beta [K02274; EC 7.1.1.9]
- ctaC (ROLI_025900): (GenBank) Cytochrome c oxidase subunit 2 [K02275; EC 7.1.1.9]
- ctaE_2 (ROLI_025860): (GenBank) Cytochrome c oxidase subunit 3 [K02276; EC 7.1.1.9]
- fucU (ROLI_016340): (GenBank) L-fucose mutarotase [K02431; EC 5.1.3.29]
- ftsI (ROLI_011420): (GenBank) putative peptidoglycan D,D-transpeptidase FtsI [K03587; EC 3.4.16.4]
- mtgA_2 (ROLI_005180): (GenBank) Biosynthetic peptidoglycan transglycosylase [K03814; EC 2.4.99.28]
- mrcA (ROLI_022740): (GenBank) Penicillin-binding protein 1A [K05366; EC 2.4.99.28, 3.4.16.4]
- mrdA (ROLI_036030): (GenBank) Peptidoglycan D,D-transpeptidase MrdA [K05515; EC 3.4.16.4]
- dacC (ROLI_010310): (GenBank) D-alanyl-D-alanine carboxypeptidase DacC [K07258; EC 3.4.16.4]
- ROLI_034510: hypothetical protein [K07259; EC 3.4.16.4, 3.4.21.-]
- ROLI_002100: Cytochrome c2 [K08738]
- ROLI_002610: Cytochrome c-551 [K08738]
- cycM (ROLI_037170): (GenBank) Cytochrome c-552 [K08738]
- ROLI_038450: hypothetical protein [K08738]
- ROLI_041320: hypothetical protein [K08738]
- ROLI_041950: hypothetical protein [K08738]
- ROLI_017290: hypothetical protein [K21162]
- msuD (ROLI_010810): (GenBank) Methanesulfonate monooxygenase [K26058; EC 1.14.14.181]

[Modules complete in this genome]
- Valine/isoleucine biosynthesis, pyruvate => valine / 2-oxobutanoate => isoleucine (M00019)
- Serine biosynthesis, glycerate-3P => serine (M00020)
- Cysteine biosynthesis, serine => cysteine (M00021)
- Shikimate pathway, phosphoenolpyruvate + erythrose-4P => chorismate (M00022)
- Tryptophan biosynthesis, chorismate => tryptophan (M00023)
- Fumarate reductase, prokaryotes (M00150)
- C10-C20 isoprenoid biosynthesis, bacteria (M00364)
- Ornithine biosynthesis, glutamate => ornithine (M00028)
- Pyrimidine degradation, uracil => beta-alanine, thymine => 3-aminoisobutanoate (M00046)
- De novo purine biosynthesis, PRPP + glutamine => IMP (M00048)
- Adenine ribonucleotide biosynthesis, IMP => ADP,ATP (M00049)
- Guanine ribonucleotide biosynthesis, IMP => GDP,GTP (M00050)
- Pyrimidine ribonucleotide biosynthesis, UMP => UDP/UTP,CDP/CTP (M00052)
- Cytochrome c oxidase, cbb3-type (M00156)
- Polyamine biosynthesis, arginine => ornithine => putrescine (M00134)
- beta-Oxidation, acyl-CoA synthesis (M00086)
- Glucuronate degradation, glucuronate => pyruvate + glyceraldehyde-3P (M00061)
- C1-unit interconversion, prokaryotes (M00140)
- NADH:quinone oxidoreductase, prokaryotes (M00144)
- Succinate dehydrogenase, prokaryotes (M00149)
- Citrate cycle, first carbon oxidation, oxaloacetate => 2-oxoglutarate (M00010)
- Citrate cycle, second carbon oxidation, 2-oxoglutarate => oxaloacetate (M00011)
- Glycolysis, core module involving three-carbon compounds (M00002)
- Gluconeogenesis, oxaloacetate => fructose-6P (M00003)
- PRPP biosynthesis, ribose-5P => PRPP (M00005)
- Glutathione biosynthesis, glutamate => glutathione (M00118)
- Pentose phosphate pathway, non-oxidative phase, fructose-6P => ribose-5P (M00007)
- Entner-Doudoroff pathway, glucose-6P => glyceraldehyde-3P + pyruvate (M00008)
- Citrate cycle (TCA cycle, Krebs cycle) (M00009)
- Proline biosynthesis, glutamate => proline (M00015)
- Lysine biosynthesis, succinyl-DAP pathway, aspartate => lysine (M00016)
- Methionine biosynthesis, aspartate => homoserine => methionine (M00017)
- Coenzyme A biosynthesis, pantothenate => CoA (M00120)
- Ethylmalonyl pathway (M00373)
- Lycopene biosynthesis, geranylgeranyl-PP => lycopene (M00097)
- Propanoyl-CoA metabolism, propanoyl-CoA => succinyl-CoA (M00741)
- Cytochrome bc1 complex respiratory unit (M00151)
- Cytochrome c oxidase, prokaryotes (M00155)
- UDP-Glc biosynthesis, Glc => UDP-Glc (M00549)
- Galactonate degradation, De Ley-Doudoroff pathway, galactonate => glycerate-3P (M00552)
- Betaine biosynthesis, choline => betaine (M00555)
- Glycine cleavage system (M00621)
- Sulfur oxidation, SOX system, thiosulfate => sulfate (M00595)
- Isoleucine biosynthesis, threonine => 2-oxobutanoate => isoleucine (M00570)
- F-type ATPase, prokaryotes and chloroplasts (M00157)
- Leucine biosynthesis, 2-oxoisovalerate => 2-oxoisocaproate (M00432)
- Fatty acid biosynthesis, elongation (M00083)
- CAM (Crassulacean acid metabolism), dark (M00168)
- Pyruvate oxidation, pyruvate => acetyl-CoA (M00307)
- Phosphatidylethanolamine (PE) biosynthesis, PA => PS => PE (M00093)
- CAM (Crassulacean acid metabolism), light (M00169)
- Arginine biosynthesis, ornithine => arginine (M00844)
- dTDP-L-Rha biosynthesis, Glc-1P => dTDP-L-Rha (M00793)
- Glycogen biosynthesis, glucose-1P => glycogen/starch (M00854)
- Lipoic acid biosynthesis, plants and bacteria, octanoyl-ACP => dihydrolipoyl-E2/H (M00881)
- Molybdenum cofactor biosynthesis, GTP => molybdenum cofactor (M00880)
- Proline degradation, proline => glutamate (M00970)
- Guanine ribonucleotide degradation, GMP => Urate (M00959)
- Cobalamin biosynthesis, aerobic, uroporphyrinogen III => precorrin 2 => cobyrinate a,c-diamide (M00925)
- UDP-GlcNAc biosynthesis, prokaryotes, Fru-6P => UDP-GlcNAc (M00909)
- Adenine ribonucleotide degradation, AMP => Urate (M00958)
- UDP-MurNAc biosynthesis, Fru-6P => UDP-MurNAc (M00995)
- Spirilloxanthin biosynthesis, bacteria, lycopene => spirilloxanthin (M01039)
- UDP-GlcA/GalA biosynthesis, UDP-Glc => UDP-GlcA => UDP-GalA (M00999)
- Sulfoquinovose degradation, sulfoquinovose => glucose (M01051)
- GDP-Man biosynthesis, Fru-6P => GDP-Man (M01000)
